A KEGG organism pathway
Organism: Phaeobacter inhibens 2.10 (Prokaryotes > Bacteria > Alphaproteobacteria > Phaeobacter)
Derived from the reference map by orthology, which does not show that the pathway is active here.

[Reactions]
* Sulfate => Adenylyl sulfate. ATP + Sulfate <=> Diphosphate + Adenylyl sulfate (R00529, EC 2.7.7.4). Catalysed by sulfate adenylyltransferase: PGA2_c22800.
* 3'-Phosphoadenylyl sulfate => Sulfite. Thioredoxin + 3'-Phosphoadenylyl sulfate <=> Thioredoxin disulfide + Sulfite + Adenosine 3',5'-bisphosphate (R02021, EC 1.8.4.8). Catalysed by phosphoadenosine phosphosulfate reductase: cysH (PGA2_c19610).
* Sulfite => Hydrogen sulfide. Hydrogen sulfide + 3 NADP+ + 3 H2O <=> Sulfite + 3 NADPH + 3 H+ (R00858, EC 1.8.1.2). Catalysed by sulfite reductase (NADPH) hemoprotein beta-component: PGA2_c19600.
* Thiosulfate => Sulfate. Thiosulfate + 5 H2O + 8 Ferricytochrome c <=> 2 Sulfate + 8 Ferrocytochrome c + 10 H+ (R10151). Catalysed by L-cysteine S-thiosulfotransferase: soxA2 (PGA2_c12430); L-cysteine S-thiosulfotransferase: soxX (PGA2_c12400); S-sulfosulfanyl-L-cysteine sulfohydrolase: soxB2 (PGA2_c12440); sulfane dehydrogenase subunit SoxC: soxC (PGA2_c12450); sulfur-oxidizing protein SoxY: soxY (PGA2_c12410); sulfur-oxidizing protein SoxZ: soxZ (PGA2_c12420); S-disulfanyl-L-cysteine oxidoreductase SoxD: soxD2 (PGA2_c12460).
* Hydrogen sulfide => L-Cysteine. O-Acetyl-L-serine + Hydrogen sulfide <=> L-Cysteine + Acetate (R00897, EC 2.5.1.47). Catalysed by cysteine synthase: cysK (PGA2_c13850).
* Links S,S-Dimethyl-beta-propiothetin and Acrylic acid + Dimethyl sulfide. S,S-Dimethyl-beta-propiothetin <=> Dimethyl sulfide + Acrylic acid (R02574, EC 4.4.1.3). Catalysed by dimethylpropiothetin dethiomethylase: dddP (PGA2_c17840).

This pathway is Sulfur cycle - Phaeobacter inhibens 2.10.
KEGG pathway pgl01320
Class: Pathway map

[Modules complete in this genome]
* Cysteine biosynthesis, serine => cysteine (M00021)
* Sulfur oxidation, SOX system, thiosulfate => sulfate (M00595)
